One subsystem of Path2Models BMID000000140292, a genome-scale metabolic model of Monodelphis domestica: 1 reaction and 5 genes.
The model assigns no subsystems; reactions are grouped by the KEGG pathway of their KEGG reaction, so a group may be only a fragment of its pathway. Arrows are two-way because the pipeline did not curate directions.

- H(+) + beta-D-glucose 6-phosphate(2-) + ADP <=> ATP + D-glucopyranose in the intracellular. ATP:D-glucose 6-phosphotransferase (EC 2.7.1.1, 2.7.1.2), encoded by LOC100015984 or HK1 or HK3 or HK2 or GCK.

Genes: LOC100015984, HK1, HK3, HK2, GCK

Subsystem: Butirosin and neomycin biosynthesis